Reactions with no subsystem in Mycoplasma pneumoniae (strain ATCC 29342 / M129) (part 2 of 2)
Subsystem of Path2Models BMID000000140625, a genome-scale metabolic model of Mycoplasma pneumoniae (strain ATCC 29342 / M129). It holds 171 reactions and 75 genes.

96. diphosphate phosphohydrolase, EC 3.6.1.1
   H(+) + 2 phosphate <=> diphosphate(3-) + H2O  (intracellular)
   Genes: MetaCyc_GJ6Z_572_MONOMER

97. MNXR14612_i, EC 2.7.7.48, 2.7.7.6
   diphosphate(3-) + RNA <=> RNA + ribonucleoside triphosphate  (intracellular)
   Genes: MetaCyc_GJ6Z_26_MONOMER or MetaCyc_GJ6Z_198_MONOMER or MetaCyc_GJ6Z_556_MONOMER or MetaCyc_GJ6Z_557_MONOMER

98. MNXR24126_i
   diphosphate(3-) + AMP + a tRNA 2-thiouridine34 + a [TusE sulfur carrier protein]-L-cysteine <=> a tRNA uridine34 + a [TusE sulfur carrier protein]-S-sulfanylcysteine + ATP  (intracellular)
   Genes: MetaCyc_GJ6Z_451_MONOMER

99. MNXR63945_i, EC 3.1.7.2
   H(+) + diphosphate(3-) + GTP <=> H(+) + guanosine 3'-diphosphate 5'-triphosphate + H2O  (intracellular)
   Genes: MetaCyc_GJ6Z_420_MONOMER

100. MNXR24017_i, EC 2.7.7.73
   diphosphate(3-) + a carboxy-adenylated-[ThiS sulfur-carrier protein] <=> a ThiS sulfur-carrier protein + ATP  (intracellular)

101. MNXR24802_i, EC 2.8.1.10
   2-iminoacetate + 1-deoxy-D-xylulose 5-phosphate(2-) + a thiocarboxy-adenylated-[ThiS-Protein] <=> a ThiS sulfur-carrier protein + 2 H2O + (R,Z)- 2-(2-carboxy-4-methylthiazol-5(2H)-ylidene)ethyl phosphate  (intracellular)

102. MNXR62752_i, EC 2.3.1.200
   a [lipoyl-carrier protein] N6-lipoyl-L-lysine + glycine cleavage system lipoyl carrier <=> a [glycine-cleavage complex H protein] N6-lipoyl-L-lysine + lipoylprotein  (intracellular)

103. MNXR21667_i, EC 2.4.2.1
   5'-chloro-5'-deoxyadenosine + phosphate <=> 5-chloro-5-deoxyribose 1-phosphate + adenine  (intracellular)
   Genes: MetaCyc_GJ6Z_64_MONOMER

104. MNXR21687_i, EC 2.4.2.1
   5'-deoxy-5'-fluoroadenosine + phosphate <=> 5-fluoro-5-deoxy-D-ribose-1-phosphate + adenine  (intracellular)
   Genes: MetaCyc_GJ6Z_64_MONOMER

105. MNXR24137_i, EC 3.2.2.27
   uracil + an AP(apurinic or apyrimidinic) site created by glycosylic bond cleavage <=> a DNA with uracil  (intracellular)
   Genes: MetaCyc_GJ6Z_242_MONOMER

106. MNXR22400_i
   cyclic- 3,4-O-oxalyl-L-threonate <=> cyclic-2,3-O-oxalyl-L-threonate  (intracellular)

107. MNXR63871_i
   ADP + single-stranded DNA + phosphate <=> a supercoiled duplex DNA + ATP  (intracellular)
   Genes: MetaCyc_GJ6Z_239_MONOMER

108. MNXR61744_i, EC 3.4.11.18
   H2O + a protein with N-terminal methionine <=> L-methionine zwitterion + a peptide  (intracellular)
   Genes: MetaCyc_GJ6Z_193_MONOMER

109. MNXR63596_i, EC 1.8.4.11
   thioredoxin + a protein-L-methionine-(S)-S-oxide <=> thioredoxin disulfide + H2O + L-methionine zwitterion  (intracellular)
   Genes: MetaCyc_GJ6Z_653_MONOMER or MetaCyc_GJ6Z_708_MONOMER

110. 2'-Deoxyribonucleoside diphosphate:oxidized-thioredoxin 2'-oxidoreductase, EC 1.17.4.1
   thioredoxin + ribonucleoside diphosphate <=> thioredoxin disulfide + H2O + 2'-deoxyribonucleoside diphosphate  (intracellular)
   Genes: MetaCyc_GJ6Z_339_MONOMER or MetaCyc_GJ6Z_341_MONOMER

111. MNXR64198_i
   thioredoxin <=> thioredoxin disulfide + 2 e(-)  (intracellular)

112. MNXR61747_i, EC 3.4.11.5
   L-proline + a peptide <=> a L-prolyl peptide + H2O  (intracellular)
   Genes: MetaCyc_GJ6Z_24_MONOMER

113. MNXR61742_i, EC 3.4.11.15, 3.4.11.20, 3.4.11.21, 3.4.11.3, 3.4.11.6, 3.4.18.1, 3.4.21.-, 3.4.21.1, 3.4.21.10, 3.4.21.100, 3.4.21.102, 3.4.21.103, 3.4.21.106, 3.4.21.107, 3.4.21.108, 3.4.21.109, 3.4.21.112, 3.4.21.117, 3.4.21.118, 3.4.21.12, 3.4.21.19, 3.4.21.2, 3.4.21.20, 3.4.21.25, 3.4.21.26, 3.4.21.3, 3.4.21.34, 3.4.21.35, 3.4.21.36, 3.4.21.37, 3.4.21.39, 3.4.21.4, 3.4.21.48, 3.4.21.49, 3.4.21.50, 3.4.21.53, 3.4.21.57, 3.4.21.59, 3.4.21.61, 3.4.21.62, 3.4.21.63, 3.4.21.64, 3.4.21.65, 3.4.21.66, 3.4.21.67, 3.4.21.70, 3.4.21.71, 3.4.21.76, 3.4.21.78, 3.4.21.79, 3.4.21.80, 3.4.21.81, 3.4.21.82, 3.4.21.90, 3.4.21.91, 3.4.21.92, 3.4.21.93, 3.4.21.94, 3.4.21.96, 3.4.21.97, 3.4.21.99, 3.4.22.1, 3.4.22.10, 3.4.22.15, 3.4.22.16, 3.4.22.2, 3.4.22.25, 3.4.22.27, 3.4.22.3, 3.4.22.30, 3.4.22.31, 3.4.22.32, 3.4.22.33, 3.4.22.34, 3.4.22.35, 3.4.22.37, 3.4.22.38, 3.4.22.39, 3.4.22.41, 3.4.22.42, 3.4.22.43, 3.4.22.44, 3.4.22.46, 3.4.22.47, 3.4.22.48, 3.4.22.50, 3.4.22.51, 3.4.22.52, 3.4.22.6, 3.4.22.67, 3.4.22.7, 3.4.22.8, 3.4.23.1, 3.4.23.12, 3.4.23.16, 3.4.23.18, 3.4.23.19, 3.4.23.2, 3.4.23.20, 3.4.23.21, 3.4.23.22, 3.4.23.23, 3.4.23.24, 3.4.23.25, 3.4.23.26, 3.4.23.28, 3.4.23.29, 3.4.23.3, 3.4.23.30, 3.4.23.31, 3.4.23.32, 3.4.23.34, 3.4.23.40, 3.4.23.41, 3.4.23.42, 3.4.23.44, 3.4.23.47, 3.4.23.49, 3.4.23.5, 3.4.24.1, 3.4.24.11, 3.4.24.12, 3.4.24.15, 3.4.24.17, 3.4.24.18, 3.4.24.20, 3.4.24.21, 3.4.24.22, 3.4.24.23, 3.4.24.24, 3.4.24.25, 3.4.24.26, 3.4.24.27, 3.4.24.28, 3.4.24.29, 3.4.24.30, 3.4.24.31, 3.4.24.33, 3.4.24.34, 3.4.24.35, 3.4.24.36, 3.4.24.37, 3.4.24.38, 3.4.24.39, 3.4.24.40, 3.4.24.41, 3.4.24.42, 3.4.24.43, 3.4.24.44, 3.4.24.45, 3.4.24.46, 3.4.24.47, 3.4.24.48, 3.4.24.49, 3.4.24.50, 3.4.24.51, 3.4.24.52, 3.4.24.53, 3.4.24.54, 3.4.24.6, 3.4.24.60, 3.4.24.61, 3.4.24.62, 3.4.24.63, 3.4.24.65, 3.4.24.66, 3.4.24.67, 3.4.24.69, 3.4.24.72, 3.4.24.73, 3.4.24.74, 3.4.24.78, 3.4.24.81, 3.4.24.83, 3.4.24.85, 3.4.25.1, 5.3.4.1
   protein polypeptide chain <=> a peptide  (intracellular)
   Genes: MetaCyc_GJ6Z_349_MONOMER

114. MNXR61739_i, EC 3.4.11.1, 3.4.11.14, 3.4.11.16, 3.4.11.9, 3.4.16.5, 3.4.17.1, 3.4.17.18, 3.4.17.19
   H2O + a peptide <=> an L-amino acid + a peptide  (intracellular)
   Genes: MetaCyc_GJ6Z_618_MONOMER

115. MNXR36926_i, EC 3.4.13.9
   L-proline + an L-amino acid <=> a dipeptide with proline at carboxy terminal + H2O  (intracellular)
   Genes: MetaCyc_GJ6Z_511_MONOMER

116. MNXR61838_i, EC 5.99.1.3
   ATP + double-stranded DNA <=> a negatively supercoiled DNA + ADP + phosphate  (intracellular)
   Genes: MetaCyc_GJ6Z_3_MONOMER or MetaCyc_GJ6Z_4_MONOMER or MetaCyc_GJ6Z_129_MONOMER or MetaCyc_GJ6Z_130_MONOMER

117. MNXR20040_i, EC 5.99.1.2
   a negatively supercoiled DNA <=> a relaxed DNA  (intracellular)
   Genes: MetaCyc_GJ6Z_129_MONOMER or MetaCyc_GJ6Z_130_MONOMER or MetaCyc_GJ6Z_268_MONOMER

118. MNXR63891_i, EC 4.1.2.5
   2-amino-3-hydroxybutanoic acid <=> glycine + acetaldehyde  (intracellular)
   Genes: MetaCyc_GJ6Z_622_MONOMER

119. fluoroacetaldehyde:L-threonine aldehydetransferase, EC 2.2.1.8
   4-fluoro-L-threonine zwitterion + acetaldehyde <=> L-threonine zwitterion + fluoroacetaldehyde  (intracellular)
   Genes: MetaCyc_GJ6Z_622_MONOMER

120. primary_alcohol:NADP+ oxidoreductase, EC 1.1.1.2, 1.1.1.71
   H(+) + aldehyde + NADPH <=> NADP(+) + a primary alcohol  (intracellular)
   Genes: MetaCyc_GJ6Z_610_MONOMER

121. Glycerophosphodiester glycerophosphohydrolase, EC 3.1.4.46
   H2O + glycerol 1-phosphodiester <=> H(+) + sn-glycerol 3-phosphate(2-) + a primary alcohol  (intracellular)
   Genes: MetaCyc_GJ6Z_449_MONOMER

122. RXN-13805
   hexadecanedioyl-CoA: C37H60N7O19P3S + sn-glycerol 3-phosphate(2-) <=> CoA + 1-C16:0-DCA-2-LPA: C19H35O9P  (intracellular)
   Genes: MetaCyc_GJ6Z_367_MONOMER or MetaCyc_GJ6Z_591_MONOMER

123. MNXR63856_i
   sn-glycerol 1-phosphate(2-) + a diacylglycerol prolipoprotein <=> a prolipoprotein + sn-glycerol 3-phosphate(2-)  (intracellular)
   Genes: MetaCyc_GJ6Z_231_MONOMER

124. MNXR61799_i, EC 3.4.23.36
   a prolipoprotein + H2O <=> a cleaved lipoprotein signal peptide + lipoprotein  (intracellular)
   Genes: MetaCyc_GJ6Z_300_MONOMER

125. acyl-ACP:sn-glycerol-3-phosphate 1-O-acyltransferase, EC 2.3.1.15
   sn-glycerol 3-phosphate(2-) + acyl-[acyl-carrier protein] <=> 1-acyl-sn-glycerol 3-phosphate + holo-[acyl-carrier protein]  (intracellular)
   Genes: MetaCyc_GJ6Z_367_MONOMER or MetaCyc_GJ6Z_591_MONOMER

126. acyl-ACP:1-acyl-sn-glycerol-3-phosphate 2-O-acyltransferase, EC 2.3.1.51
   a 1,2-diacylglycerol-3-phosphate + holo-[acyl-carrier protein] <=> 1-acyl-sn-glycerol 3-phosphate + acyl-[acyl-carrier protein]  (intracellular)
   Genes: MetaCyc_GJ6Z_306_MONOMER

127. MNXR63931_i, EC 2.3.1.51
   a 1,2-diacylglycerol-3-phosphate + holo-[acyl-carrier protein] <=> 1-acyl-sn-glycerol 3-phosphate + a 2,3,4-saturated fatty acyl-[acp]  (intracellular)

128. MNXR38007_i, EC 2.3.1.51
   1-palmitoyl-sn-glycerol 3-phosphate + a palmitoyl-[acp] <=> dipalmitoyl phosphatidate + holo-[acyl-carrier protein]  (intracellular)

129. MNXR5632_i, EC 1.1.1.-, 1.1.1.42
   H(+) + oxalatosuccinate(3-) + NADPH <=> D-threo-isocitrate(3-) + NADP(+)  (intracellular)

130. MNXR444_i, EC 4.2.1.3
   H2O + cis-aconitate(3-) <=> D-threo-isocitrate(3-)  (intracellular)

131. 1,2-Diacyl-sn-glycerol acylhydrolase, EC 3.1.1.-, 3.1.1.3
   H2O + 1,2-diacyl-sn-glycerol <=> H(+) + 2-acylglycerol + fatty acid anion  (intracellular)

132. MNXR63184_i
   2-acylglycerol <=> a monoacylglycerol  (intracellular)

133. MNXR62631_i, EC 3.1.1.3
   H2O + a dietary all-trans-retinyl ester <=> oleate + all-trans-retinol  (intracellular)
   Genes: MetaCyc_GJ6Z_474_MONOMER or MetaCyc_GJ6Z_514_MONOMER or MetaCyc_GJ6Z_560_MONOMER

134. MNXR62026_i, EC 2.1.2.9
   (6S)-5,6,7,8-tetrahydrofolate + N-formylmethionyl-tRNA(fMet) <=> 10-formyltetrahydrofolate(2-) + L-methionyl-tRNA(fMet)  (intracellular)
   Genes: MetaCyc_GJ6Z_588_MONOMER

135. AMINOPARATHION-PHOSPHATASE-RXN
   amino-parathion: C10H16NO3PS + H2O <=> H(+) + diethylthiophosphate + 4-aminophenol  (intracellular)
   Genes: MetaCyc_GJ6Z_538_MONOMER

136. MNXR19655_i, EC 3.1.22.4
   DNA combined with exogenous DNA to form a recombinational junction <=> resolution of recombinational junction formation of two intact strands  (intracellular)
   Genes: MetaCyc_GJ6Z_581_MONOMER

137. R03979, EC 3.1.8.1
   H2O + aryl dialkyl phosphate <=> phenol + dialkyl phosphate  (intracellular)
   Genes: MetaCyc_GJ6Z_538_MONOMER

138. MNXR23433_i, EC 3.1.8.1
   H2O + parathion-methyl <=> 2 H(+) + dimethylthiophosphate + 4-nitrophenolate  (intracellular)
   Genes: MetaCyc_GJ6Z_538_MONOMER

139. MNXR24194_i, EC 5.99.1.-
   a DNA segment <=> a DNA segment in reverse orientation  (intracellular)
   Genes: MetaCyc_GJ6Z_531_MONOMER

140. MNXR24160_i, EC 2.8.1.7
   L-cysteine zwitterion + an L-cysteine desulfurase <=> L-alanine zwitterion + an [L-cysteine desulfurase]-S-sulfanyl-L-cysteine  (intracellular)
   Genes: MetaCyc_GJ6Z_528_MONOMER

141. MNXR49618_i
   an L-cysteine desulfurase + S-sulfanyl-[acceptor] <=> an [L-cysteine desulfurase]-S-sulfanyl-L-cysteine + a sulfur acceptor  (intracellular)
   Genes: MetaCyc_GJ6Z_528_MONOMER

142. MNXR62633_i, EC 2.8.1.7
   H(+) + L-cysteine zwitterion + a sulfur acceptor <=> L-alanine zwitterion + S-sulfanyl-[acceptor]  (intracellular)
   Genes: MetaCyc_GJ6Z_528_MONOMER

143. MNXR49832_i, EC 2.8.1.7
   L-cysteine zwitterion + a [ThiI sulfur-carrier protein]-L-cysteine <=> a [ThiI sulfur-carrier protein]-S-sulfanylcysteine + L-alanine zwitterion  (intracellular)
   Genes: MetaCyc_GJ6Z_528_MONOMER

144. MNXR24016_i
   a ThiI sulfur-carrier protein + AMP + a thiocarboxy-adenylated-[ThiS-Protein] <=> a [ThiI sulfur-carrier protein]-S-sulfanylcysteine + a carboxy-adenylated-[ThiS sulfur-carrier protein]  (intracellular)

145. MNXR24139_i, EC 3.2.2.23
   an AP(apurinic or apyrimidinic) site created by glycosylic bond cleavage <=> a damaged DNA (purine or pyrimidine)  (intracellular)
   Genes: MetaCyc_GJ6Z_401_MONOMER

146. MNXR6776_i, EC 4.1.1.31
   oxaloacetate + phosphate <=> bicarbonate + phosphoenolpyruvate  (intracellular)

147. Formyl-L-methionyl peptide amidohydrolase, EC 3.5.1.88
   H2O + formyl-L-methionyl peptide <=> H(+) + formate + methionyl peptide  (intracellular)
   Genes: MetaCyc_GJ6Z_252_MONOMER

148. MNXR61873_i, EC 3.1.1.29
   H2O + N-substituted aminoacyl-tRNA <=> an N-substituted amino acid + polynucleotide  (intracellular)
   Genes: MetaCyc_GJ6Z_228_MONOMER

149. MNXR62606_i, EC 3.1.1.29
   H2O + Asn-tRNA(Asn) <=> 2 H(+) + L-asparagine zwitterion + tRNA(Asn)  (intracellular)
   Genes: MetaCyc_GJ6Z_228_MONOMER

150. MNXR48354_i, EC 5.4.99.12
   a tRNA pseudouridine38-40 <=> a tRNA uridine38-40  (intracellular)
   Genes: MetaCyc_GJ6Z_203_MONOMER

151. MNXR63873_i, EC 2.7.7.-
   single-stranded DNA <=> a short RNA Segment  (intracellular)
   Genes: MetaCyc_GJ6Z_370_MONOMER

152. MNXR2316_i, EC 6.3.3.2
   (6R)-5,10-methenyltetrahydrofolate + ADP + phosphate <=> (6S)-5-formyltetrahydrofolate(2-) + ATP  (intracellular)
   Genes: MetaCyc_GJ6Z_365_MONOMER

153. MNXR19648_i, EC 3.1.21.2
   an AP(apurinic or apyrimidinic) site created by glycosylic bond cleavage <=> AP site removed from DNA  (intracellular)
   Genes: MetaCyc_GJ6Z_345_MONOMER

154. MNXR9193_i, EC 5.4.99.28
   a tRNA pseudouridine32 <=> a tRNA uridine32  (intracellular)
   Genes: MetaCyc_GJ6Z_299_MONOMER

155. MNXR9197_i, EC 5.4.99.20
   a 23S rRNA pseudouridine2457 <=> a 23S rRNA uridine2457  (intracellular)
   Genes: MetaCyc_GJ6Z_299_MONOMER

156. MNXR9199_i, EC 5.4.99.22
   a pseudouridine2605 in 23S rRNA <=> a 23S rRNA uridine2605  (intracellular)
   Genes: MetaCyc_GJ6Z_299_MONOMER

157. MNXR21745_i, EC 5.4.99.24
   a 23S rRNA pseudouridine955/2504/2580 <=> a 23S rRNA uridine955/2504/2580  (intracellular)
   Genes: MetaCyc_GJ6Z_299_MONOMER

158. MNXR9198_i, EC 5.4.99.21
   a 23S rRNA pseudouridine2604 <=> a uridine2604 in 23S rRNA  (intracellular)
   Genes: MetaCyc_GJ6Z_299_MONOMER

159. MNXR21744_i, EC 5.4.99.23
   a 23S rRNA pseudouridine1911/1915/1917 <=> a 23S rRNA uridine1911/1915/1917  (intracellular)
   Genes: MetaCyc_GJ6Z_299_MONOMER

160. MNXR55552_i, EC 2.7.6.5
   H(+) + guanosine 3',5'-bis(diphosphate) + AMP <=> ATP + GDP(2-)  (intracellular)
   Genes: MetaCyc_GJ6Z_420_MONOMER

161. MNXR61623_i, EC 2.8.3.9
   acetoacetate + butanoyl-CoA <=> butyrate + acetoacetyl-CoA  (intracellular)

162. MNXR10776_i, EC 3.1.1.13, 3.1.1.2, 3.1.1.3
   H(+) + butyrate + 1,2-dibutyrin <=> tributyrin + H2O  (intracellular)
   Genes: MetaCyc_GJ6Z_474_MONOMER or MetaCyc_GJ6Z_514_MONOMER or MetaCyc_GJ6Z_560_MONOMER

163. ATP:protein phosphotransferase, EC 2.7.1.13, 2.7.11.1, 2.7.11.10, 2.7.11.11, 2.7.11.12, 2.7.11.13, 2.7.11.17, 2.7.11.21, 2.7.11.22, 2.7.11.24, 2.7.11.25, 2.7.11.30, 2.7.11.8, 2.7.11.9, 2.7.12.1, 2.7.12.2
   ATP + protein polypeptide chain <=> a phosphoprotein + ADP  (intracellular)
   Genes: MetaCyc_GJ6Z_230_MONOMER

164. MNXR24363_i
   H2O + dCTP(3-) + an oxidized flavodoxin <=> a reduced flavodoxin + CTP(3-)  (intracellular)

165. MNXR24364_i
   H2O + an oxidized flavodoxin + dUTP(3-) <=> UTP (3-) + a reduced flavodoxin  (intracellular)

166. MNXR24365_i
   H2O + dATP + an oxidized flavodoxin <=> ATP + a reduced flavodoxin  (intracellular)

167. MNXR52112_i, EC 1.3.5.4
   succinate(2-) + a menaquinone <=> a menaquinol + fumarate(2-)  (intracellular)

168. BIOMASS_REACTION
   glycine + L-tyrosine zwitterion + L-aspartate(1-) + L-lysinium(1+) + L-threonine zwitterion + L-isoleucine zwitterion + L-leucine zwitterion + L-valine zwitterion + L-argininium(1+) + L-asparagine zwitterion + glutamate(1-) + L-glutamine zwitterion + L-proline + L-histidine zwitterion + L-alanine zwitterion + L-serine + L-cysteine zwitterion + L-methionine zwitterion + L-phenylalanine + L-tryptophan zwitterion + AMP + GMP(3-) + CMP + UMP(2-) + dAMP + dGMP(2-) + dCMP(2-) + dTMP + glycogen + ATP => ADP + phosphate + biomass  (biomass)

169. MNXR62119_i, EC 1.17.4.-
   CDP + an oxidized NrdH glutaredoxin-like protein <=> H2O + dCDP + a reduced NrdH glutaredoxin-like protein  (intracellular)

170. MNXR63986_i, EC 1.17.4.-
   UDP + a reduced NrdH glutaredoxin-like protein <=> H2O + dUDP + an oxidized NrdH glutaredoxin-like protein  (intracellular)

171. MNXR63987_i, EC 1.17.4.-
   H2O + dADP + an oxidized NrdH glutaredoxin-like protein <=> ADP + a reduced NrdH glutaredoxin-like protein  (intracellular)